One subsystem of 12633 (SBRG/Pseudomonas_putida_GEMs), a genome-scale metabolic model of an organism or community that the file does not name: 3 reactions and 4 genes.
The model file names no subsystems; reactions are grouped by the subsystem or pathway that their identifiers have in BiGG, VMH, KEGG or MetaCyc, so a group may be only a fragment of its pathway.

reaction | equation | compartment | EC | gene rule | PMID
N-acetylmuramoyl-L-alanine amidase | H2O [cytosol] + Peptidoglycan monomer: ditrans,octacis-undecaprenyldiphospho-N-acetyl-(N-acetylglucosaminyl)muramoyl-L-alanyl-gamma-D-isoglutaminyl-L-lysyl-(glycyl)5-D-alanyl-D-alanine [compartment w] => L-Ala-gamma-D-Glu-L-lys-D-Ala (Extracellular) [extracellular space] + N-Acetyl-D-glucosamine(anhydrous)N-Acetylmuramic acid [compartment w] | several | - | 12633_04963 | -
Phosphatidate cytidylyltransferase | CTP + H+ + Phosphatidic acid => CDP-diacylglycerol + Phosphate | cytosol | - | 12633_01167 or 12633_04691 | -
UDP-N-acetylmuramoyl-tripeptide--D-alanyl-D-alanine ligase | D-Alanyl-D-alanine + ATP + UDP-N-acetyl-alpha-D-muramoyl-L-alanyl-gamma-D-glutamyl-L-lysine => ADP + H+ + Phosphate + UDP-N-acetyl-alpha-D-muramoyl-L-alanyl-gamma-D-glutamyl-L-lysyl-D-alanyl-D-alanine | cytosol | - | 12633_04530 | -

Genes: 12633_04963, 12633_01167, 12633_04691, 12633_04530

Subsystem: Cell Wall/Membrane/Envelope Metabolism